Pyruvate metabolism - Burkholderia sp. CCGE1001
KEGG pathway bug00620
Organism: Burkholderia sp. CCGE1001 (Prokaryotes > Bacteria > Betaproteobacteria > Burkholderia)
Derived from the reference map by orthology, which does not show that the pathway is active here.
Class: Metabolism > Carbohydrate metabolism

## Pyruvate oxidation, pyruvate => acetyl-CoA (module M00307, complete in this genome)
1) Pyruvate + Thiamin diphosphate => 2-(alpha-Hydroxyethyl)thiamine diphosphate. Pyruvate + Thiamin diphosphate <=> 2-(alpha-Hydroxyethyl)thiamine diphosphate + CO2 (R00014, EC 1.2.4.1). Catalysed by pyruvate dehydrogenase E1 component: BC1001_2304, BC1001_3593.
2) 2-(alpha-Hydroxyethyl)thiamine diphosphate + Enzyme N6-(lipoyl)lysine <=> [Dihydrolipoyllysine-residue acetyltransferase] S-acetyldihydrolipoyllysine + Thiamin diphosphate (R03270, EC 1.2.4.1). Catalysed by pyruvate dehydrogenase E1 component: BC1001_2304, BC1001_3593.
3) [Dihydrolipoyllysine-residue acetyltransferase] S-acetyldihydrolipoyllysine <=> Acetyl-CoA + Enzyme N6-(dihydrolipoyl)lysine. Acetyl-CoA + Enzyme N6-(dihydrolipoyl)lysine <=> CoA + [Dihydrolipoyllysine-residue acetyltransferase] S-acetyldihydrolipoyllysine (R02569, EC 2.3.1.12). Catalysed by pyruvate dehydrogenase E2 component (dihydrolipoyllysine-residue acetyltransferase): BC1001_2303.
  Alternative to steps 1-3: Pyruvate => Acetyl-CoA. Pyruvate + CoA + NAD+ <=> Acetyl-CoA + CO2 + NADH + H+ (R00209, EC 1.2.1.104). Catalysed by pyruvate dehydrogenase E1 component: BC1001_2304, BC1001_3593; dihydrolipoyl dehydrogenase: BC1001_1392, BC1001_2302; pyruvate dehydrogenase E2 component (dihydrolipoyllysine-residue acetyltransferase): BC1001_2303.
4) Enzyme N6-(dihydrolipoyl)lysine <=> Enzyme N6-(lipoyl)lysine. Enzyme N6-(dihydrolipoyl)lysine + NAD+ <=> Enzyme N6-(lipoyl)lysine + NADH + H+ (R07618, EC 1.8.1.4). Catalysed by dihydrolipoyl dehydrogenase: BC1001_1392, BC1001_2302.

## Phosphate acetyltransferase-acetate kinase pathway, acetyl-CoA => acetate (module M00579, complete in this genome)
1) Acetyl-CoA <=> Acetyl phosphate. Acetyl-CoA + Orthophosphate <=> CoA + Acetyl phosphate (R00230, EC 2.3.1.8). Catalysed by phosphate acetyltransferase: BC1001_5853.
2) Acetyl phosphate <=> Acetate. ATP + Acetate <=> ADP + Acetyl phosphate (R00315, EC 2.7.2.1). Catalysed by acetate kinase: BC1001_3625.

## CAM (Crassulacean acid metabolism), dark (module M00168, complete in this genome)
1) Phosphoenolpyruvate + CO2 => Oxaloacetate. Orthophosphate + Oxaloacetate <=> H2O + Phosphoenolpyruvate + CO2 (R00345, EC 4.1.1.31). Catalysed by phosphoenolpyruvate carboxylase: BC1001_0820.
2) Oxaloacetate <=> (S)-Malate. (S)-Malate + NAD+ <=> Oxaloacetate + NADH + H+ (R00342, EC 1.1.1.37). Catalysed by malate dehydrogenase: BC1001_4885.

## Further reactions
  (S)-Malate <=> Pyruvate + CO2. (S)-Malate + NADP+ <=> Pyruvate + CO2 + NADPH + H+ (R00216, EC 1.1.1.40). Catalysed by malate dehydrogenase (oxaloacetate-decarboxylating)(NADP+): BC1001_3040, BC1001_3311.
  Pyruvate <=> Phosphoenolpyruvate. ATP + Pyruvate + H2O <=> AMP + Phosphoenolpyruvate + Orthophosphate (R00199, EC 2.7.9.2). Catalysed by pyruvate, water dikinase: BC1001_2147.
  Phosphoenolpyruvate => Pyruvate. ATP + Pyruvate <=> ADP + Phosphoenolpyruvate (R00200, EC 2.7.1.40). Catalysed by pyruvate kinase: BC1001_2924.
  Acetyl phosphate => Acetate. Acetyl phosphate + H2O <=> Acetate + Orthophosphate (R00317, EC 3.6.1.7). Catalysed by acylphosphatase: BC1001_4749.
  Acetate <=> Acetyl adenylate. ATP + Acetate <=> Diphosphate + Acetyl adenylate (R00316, EC 6.2.1.1). Catalysed by acetyl-CoA synthetase: BC1001_1157, BC1001_3824.
  Acetyl adenylate <=> Acetyl-CoA. Acetyl adenylate + CoA <=> AMP + Acetyl-CoA (R00236, EC 6.2.1.1). Catalysed by acetyl-CoA synthetase: BC1001_1157, BC1001_3824.
  Acetyl-CoA => Acetoacetyl-CoA. 2 Acetyl-CoA <=> CoA + Acetoacetyl-CoA (R00238, EC 2.3.1.9). Catalysed by acetyl-CoA C-acetyltransferase: BC1001_0191, BC1001_1423, BC1001_1741, BC1001_1791.
  Acetyl-CoA => (R)-2-Hydroxybutane-1,2,4-tricarboxylate. Acetyl-CoA + H2O + 2-Oxoglutarate <=> (R)-2-Hydroxybutane-1,2,4-tricarboxylate + CoA (R00271, EC 2.3.3.14). Catalysed by homocitrate synthase NifV: nifV1 (BC1001_PA6327), nifV2 (BC1001_PA6490).
  Acetyl-CoA => (S)-Malate. (S)-Malate + CoA <=> Acetyl-CoA + H2O + Glyoxylate (R00472, EC 2.3.3.9). Catalysed by malate synthase: BC1001_1640.
  Pyruvate => Acetate. Pyruvate + Ubiquinone + H2O <=> Acetate + Ubiquinol + CO2 (R03145, EC 1.2.5.1). Catalysed by pyruvate dehydrogenase (quinone): BC1001_4003, BC1001_4081.
  Acetyl-CoA => Malonyl-CoA. ATP + Acetyl-CoA + HCO3- <=> ADP + Orthophosphate + Malonyl-CoA (R00742, EC 6.4.1.2). Catalysed by acetyl-CoA carboxylase, biotin carboxylase subunit: BC1001_3066; acetyl-CoA carboxylase carboxyl transferase subunit alpha: BC1001_2222; acetyl-CoA carboxylase carboxyl transferase subunit beta: BC1001_4907; acetyl-CoA carboxylase biotin carboxyl carrier protein: BC1001_3065.
  Acetyl-CoA => alpha-Isopropylmalate. alpha-Isopropylmalate + CoA <=> Acetyl-CoA + 3-Methyl-2-oxobutanoic acid + H2O (R01213, EC 2.3.3.13). Catalysed by 2-isopropylmalate synthase: BC1001_1074, BC1001_2379.
  (R)-Lactate => Pyruvate. (R)-Lactate + 2 Ferricytochrome c <=> Pyruvate + 2 Ferrocytochrome c + 2 H+ (R00197, EC 1.1.2.4). Catalysed by D-lactate dehydrogenase (cytochrome): BC1001_0434.
  Phosphoenolpyruvate => Pyruvate. Nucleoside triphosphate + Pyruvate <=> NDP + Phosphoenolpyruvate (R02320, EC 2.7.1.40). Catalysed by pyruvate kinase: BC1001_2924.
  Oxaloacetate <=> Phosphoenolpyruvate. GTP + Oxaloacetate <=> GDP + Phosphoenolpyruvate + CO2 (R00431, EC 4.1.1.32). Catalysed by phosphoenolpyruvate carboxykinase (GTP): BC1001_0045.
  Oxaloacetate <=> Phosphoenolpyruvate. ITP + Oxaloacetate <=> IDP + Phosphoenolpyruvate + CO2 (R00726, EC 4.1.1.32). Catalysed by phosphoenolpyruvate carboxykinase (GTP): BC1001_0045.
  (S)-Malate <=> Fumarate. (S)-Malate <=> Fumarate + H2O (R01082, EC 4.2.1.2). Catalysed by fumarate hydratase, class I: BC1001_1155; fumarate hydratase, class II: BC1001_2583.
  (S)-Lactate => Pyruvate. (S)-Lactate + 2 Ferricytochrome c <=> Pyruvate + 2 Ferrocytochrome c + 2 H+ (R00196, EC 1.1.2.3). Catalysed by L-lactate dehydrogenase (cytochrome): BC1001_0596, BC1001_4427.
  Ethanol <=> Acetaldehyde. Ethanol + NADP+ <=> Acetaldehyde + NADPH + H+ (R00746, EC 1.1.1.2). Catalysed by alcohol dehydrogenase (NADP+): BC1001_5652.
  Acetaldehyde <=> Acetyl-CoA. Acetaldehyde + CoA + NAD+ <=> Acetyl-CoA + NADH + H+ (R00228, EC 1.2.1.10). Catalysed by acetaldehyde dehydrogenase: BC1001_0835, BC1001_3832.
  Acetaldehyde <=> Acetate. Acetaldehyde + NAD+ + H2O <=> Acetate + NADH + H+ (R00710, EC 1.2.1.3). Catalysed by aldehyde dehydrogenase (NAD+): BC1001_0591, BC1001_0859, BC1001_1469, BC1001_4649, BC1001_5143, BC1001_5191, BC1001_5245.
  Acetaldehyde <=> Acetate. Acetaldehyde + NADP+ + H2O <=> Acetate + NADPH + H+ (R00711, EC 1.2.1.-). Catalysed by aldehyde dehydrogenase: BC1001_0030.
  Ethanol <=> Acetaldehyde. Ethanol + NAD+ <=> Acetaldehyde + NADH + H+ (R00754, EC 1.1.1.1). Catalysed by S-(hydroxymethyl)glutathione dehydrogenase / alcohol dehydrogenase: BC1001_2901, flhA (BC1001_PA6253); alcohol dehydrogenase, propanol-preferring: BC1001_4057, BC1001_5006.
  (R)-S-Lactoylglutathione => (R)-Lactate. (R)-S-Lactoylglutathione + H2O <=> Glutathione + (R)-Lactate (R01736, EC 3.1.2.6). Catalysed by hydroxyacylglutathione hydrolase: BC1001_0130, BC1001_2509.
  (R)-Lactaldehyde <=> Methylglyoxal. (R)-Lactaldehyde + NAD+ <=> Methylglyoxal + NADH + H+ (R02527, EC 1.1.1.79). Catalysed by glyoxylate/hydroxypyruvate reductase: BC1001_0165, BC1001_4402, BC1001_5141.
  Methylglyoxal => Pyruvate. Methylglyoxal + NAD+ + H2O <=> Pyruvate + NADH + H+ (R00203, EC 1.2.1.22). Catalysed by lactaldehyde dehydrogenase / glycolaldehyde dehydrogenase: BC1001_1633.
  (S)-Lactaldehyde => (S)-Lactate. (S)-Lactaldehyde + NAD+ + H2O <=> (S)-Lactate + NADH + H+ (R01446, EC 1.2.1.22). Catalysed by lactaldehyde dehydrogenase / glycolaldehyde dehydrogenase: BC1001_1633.
  (R)-S-Lactoylglutathione <=> Methylglyoxal. (R)-S-Lactoylglutathione <=> Glutathione + Methylglyoxal (R02530, EC 4.4.1.5). Catalysed by lactoylglutathione lyase: BC1001_0393, BC1001_0570.
  Ethanol <=> Acetaldehyde. Ethanol + 2 Ferricytochrome c <=> 2 Ferrocytochrome c + Acetaldehyde + 2 H+ (R05198, EC 1.1.2.8). Catalysed by alcohol dehydrogenase (cytochrome c): BC1001_4980.

## Other genes on the map
  BC1001_1506: Gluconate 2-dehydrogenase [K00090; EC 1.1.1.79, 1.1.1.81, 1.1.1.215]
  BC1001_2566: D-isomer specific 2-hydroxyacid dehydrogenase NAD-binding protein protein [K00090; EC 1.1.1.79, 1.1.1.81, 1.1.1.215]
  BC1001_2199: malate synthase

## Modules complete in this genome
  Phosphate acetyltransferase-acetate kinase pathway, acetyl-CoA => acetate (M00579)
  CAM (Crassulacean acid metabolism), dark (M00168)
  Pyruvate oxidation, pyruvate => acetyl-CoA (M00307)
